Folate Metabolism in an organism or community that the file does not name
Subsystem of YT_bin_34_pep (JianfengLiu1/Biohydrogen_GEMs_iMeta), a genome-scale metabolic model of an organism or community that the file does not name. It holds 5 reactions and 3 genes.
The model file names no subsystems; reactions are grouped by the subsystem or pathway that their identifiers have in BiGG, VMH, KEGG or MetaCyc, so a group may be only a fragment of its pathway.

- Glycine + NAD+ + 5,6,7,8-Tetrahydrofolate -> CO2 + 5,10-Methylenetetrahydrofolate + NADH + Ammonium in the cytosol. Glycine Cleavage System (EC 1.4.4.2, 1.8.1.4, 2.1.2.10), encoded by YT_bin_34_GM002159.
- 5,10-Methylenetetrahydrofolate + NADP+ <-> 5,10-Methenyltetrahydrofolate + NADPH in the cytosol. Methylenetetrahydrofolate dehydrogenase (NADP) (EC 1.5.1.5), encoded by YT_bin_34_GM000225.
- H2O + 5,10-Methenyltetrahydrofolate <-> 10-Formyltetrahydrofolate + H+ in the cytosol. Methenyltetrahydrofolate cyclohydrolase (EC 1.5.1.15, 3.5.4.9), encoded by YT_bin_34_GM000225.
- H2O + 5,10-Methenyltetrahydrofolate -> 5-Formyltetrahydrofolate + H+ in the cytosol. Tetrahydrofolate aminomethyltransferase (EC 2.1.2.10), encoded by YT_bin_34_GM000226.
- 5-Formyltetrahydrofolate + H+ -> H2O + 5,10-Methenyltetrahydrofolate in the cytosol. Aminomethyltransferase (EC 2.1.2.10), no gene assigned.